Pantoea.dispersa_6_model (LanCong07/maize): Pentose phosphate pathway
Organism: Pantoea dispersa
4 reactions.
The model file names no subsystems; reactions are grouped by the subsystem or pathway that their identifiers have in BiGG, VMH, KEGG or MetaCyc, so a group may be only a fragment of its pathway.

1. Phosphofructokinase (s7p) (PFK_3), EC 2.7.1.11
   ATP + Sedoheptulose 7-phosphate -> ADP + H+ + Sedoheptulose 1,7-bisphosphate  (cytosol)

2. Sedoheptulose 1,7-bisphosphate D-glyceraldehyde-3-phosphate-lyase (FBA3), EC 4.1.2.13
   Sedoheptulose 1,7-bisphosphate <-> Dihydroxyacetone phosphate + D-Erythrose 4-phosphate  (cytosol)

3. Transaldolase (TALA), EC 2.2.1.2
   Glyceraldehyde 3-phosphate + Sedoheptulose 7-phosphate <-> D-Erythrose 4-phosphate + D-Fructose 6-phosphate  (cytosol)

4. Ribose-5-phosphate isomerase (RPI), EC 5.3.1.6
   Alpha-D-Ribose 5-phosphate <-> D-Ribulose 5-phosphate  (cytosol)